# De Novo Triacylglycerol Biosynthesis TG(18:3(9Z,12Z,15Z)/24:0/22:5(7Z,10Z,13Z,16Z,19Z)) (SMP0157876)

Organism: Bos taurus
Category: Metabolite Pathway / Metabolic
Propagated by homology from SMP0025661

## Description
A triglyceride (TG, triacylglycerol, TAG, or triacylglyceride) is an ester derived from glycerol and three fatty acids. Triglycerides are the main constituents of body fat in humans and other animals, as well as vegetable fat. They are also present in the blood to enable the bidirectional transference of adipose fat and blood glucose from the liver, and are a major component of human skin oils. (Wikipedia) De novo biosynthesis of triglycerides is also known as the phosphatidic acid pathway, and it is mainly associated with the liver and adipose tissue. All membrane-localized enzymes are coloured dark green in the image. First, dihydroxyacetone phosphate (or glycerone phosphate) from glycolysis is used by the cytosolic enzyme glycerol-3-phosphate dehydrogenase [NAD(+)] to synthesize sn-glycerol 3-phosphate. Second, the mitochondrial outer membrane enzyme glycerol-3-phosphate acyltransferase esterifies an acyl-group to the sn-1 position of sn-glycerol 3-phosphate to form 1-acyl-sn-glycerol 3-phosphate (lysophosphatidic acid or LPA). The next three steps are localized to the endoplasmic reticulum membrane. The enzyme 1-acyl-sn-glycerol-3-phosphate acyltransferase converts LPA into phosphatidic acid (1,2-diacyl-sn-glycerol 3-phosphate) by esterifying an acyl-group to the sn-2 position of the glycerol backbone. Next, magnesium-dependent phosphatidate phosphatase catalyzes the conversion of phosphatidic acid into diacylglycerol. Last, the enzyme diacylglycerol O-acyltransferase synthesizes triacylglycerol from diacylglycerol and a fatty acyl-CoA.

## Reactions among these elements
1. Dihydroxyacetone phosphate + NADH => Glycerol 3-phosphate + NAD; catalyst: Glycerol-3-phosphate dehydrogenase [NAD(+)], cytoplasmic (GPD1)
2. α-Linolenoyl-CoA + Glycerol 3-phosphate => Coenzyme A + LysoPA(18:3(9Z,12Z,15Z)/0:0); catalyst: Glycerol-3-phosphate acyltransferase (GNPAT)
3. LysoPA(18:3(9Z,12Z,15Z)/0:0) + Tetracosanoyl-CoA   => Coenzyme A + PA(18:3(9Z,12Z,15Z)/24:0); catalyst: 1-Acyl-sn-glycerol-3-phosphate acyltransferase (AGPAT1)
4. PA(18:3(9Z,12Z,15Z)/24:0) + Water => DG(18:3(9Z,12Z,15Z)/24:0/0:0) + Phosphate; catalyst: Phosphatidate phosphatase
5. DG(18:3(9Z,12Z,15Z)/24:0/0:0) + Clupanodonoyl-CoA => TG(18:3(9Z,12Z,15Z)/24:0/22:5(7Z,10Z,13Z,16Z,19Z)) + Coenzyme A; catalyst: Diacylglycerol O-acyltransferase

## Proteins
Glycerol-3-phosphate dehydrogenase [NAD(+)], cytoplasmic (GPD1, Q5EA88)

## Metabolites
Clupanodonoyl-CoA; Coenzyme A; DG(18:3(9Z,12Z,15Z)/24:0/0:0); Dihydroxyacetone phosphate; Glycerol 3-phosphate; Hydrogen Ion; LysoPA(18:3(9Z,12Z,15Z)/0:0); NAD; NADH; PA(18:3(9Z,12Z,15Z)/24:0); Phosphate; Tetracosanoyl-CoA  ; TG(18:3(9Z,12Z,15Z)/24:0/22:5(7Z,10Z,13Z,16Z,19Z)); Water; α-Linolenoyl-CoA

## References
PMID 16305752, PMID 16276094, PMID 11860120, PMID 19393038, PMID 11827942, PMID 12077321